One subsystem of Clostridium_innocuum_HFG2 (aitorres2/Analysis-of-Metabolic-Interactions-in-a-Synthetic-Consortium-Including-Butyrogenic-Gut-Microbes), a genome-scale metabolic model of [Clostridium] innocuum: 3 reactions and 2 genes.

- H2O + NAD + AIR -> 4 H+ + NADH + 2 Formate + 4-Amino-5-phosphomethyl-2-methylpyrimidine in the cytosol. 4-amino-2-methyl-5-phosphomethylpyrimidine synthetase (EC 4.1.99.17), encoded by contig_7_36495_35194.
- H+ + ATP + 4-Amino-5-phosphomethyl-2-methylpyrimidine <-> ADP + 4-Amino-2-methyl-5-diphosphomethylpyrimidine in the cytosol. ATP:4-amino-2-methyl-5-phosphomethylpyrimidine phosphotransferase (EC 2.7.4.7), encoded by contig_2_25054_24272.
- S-Adenosyl-L-methionine + AIR -> 2 H+ + Formate + L-Methionine + 4-Amino-5-phosphomethyl-2-methylpyrimidine + CO + 5'-Deoxyadenosine in the cytosol. thiC (gene name) (EC 4.1.99.17), encoded by contig_7_36495_35194.

Genes: contig_2_25054_24272, contig_7_36495_35194

Subsystem: 4-amino-2-methyl-5-diphosphomethylpyrimidine biosynthesis